One subsystem of KBase model GCF_000011645.1, a genome-scale metabolic model of Bacillus licheniformis DSM 13 = ATCC 14580: 4 reactions and 12 genes.
The model file names no subsystems; reactions are grouped by the subsystem or pathway that their identifiers have in BiGG, VMH, KEGG or MetaCyc, so a group may be only a fragment of its pathway.

reaction | equation | compartment | EC | gene rule | PMID
glycerol:NAD+ 2-oxidoreductase | NAD + Glycerol <=> NADH + H+ + Glycerone | cytosol | 1.1.1.6 | TRNA_RS22780 and TRNA_RS25630 | -
ATP:glycerol 3-phosphotransferase | ATP + Glycerol <=> ADP + H+ + Glycerol-3-phosphate | cytosol | 2.7.1.30 | TRNA_RS26440 | -
Glycerol:NAD+ oxidoreductase | NAD + Glycerol <=> NADH + H+ + D-Glyceraldehyde | cytosol | 1.1.1.-, 1.1.1.1, 1.1.1.21 | TRNA_RS38750 and TRNA_RS26425 and TRNA_RS39705 and TRNA_RS31870 and TRNA_RS38755 and TRNA_RS42610 | -
D-Glyceraldehyde:NAD+ oxidoreductase | H2O + NAD + D-Glyceraldehyde => NADH + 2 H+ + Glycerate | cytosol | 1.2.1.3 | TRNA_RS41225 and TRNA_RS32665 and TRNA_RS25275 | -

Subsystem: Glycerolipid metabolism